Gut microbiome atlas model msp_0101: Reactions with no subsystem (part 3 of 3)
Organism: Bacteroides sp. CAG:875 & sp. 2789STDY5834845 (metagenomic species pangenome msp_0101)
551 reactions.

369. Monocarboxylic acid amide amidohydrolase, EC 3.5.1.4
   H2O + Monocarboxylic acid amide => NH3 + Carboxylic acid  (cytosol)

370. NADH:protein-disulfide oxidoreductase, EC 1.8.1.8
   NAD + Protein dithiol => NADH + H+ + Protein disulfide  (cytosol)

371. NADPH:protein-disulfide oxidoreductase, EC 1.8.1.8
   NADP + Protein dithiol <=> NADPH + H+ + Protein disulfide  (cytosol)

372. UDPglucose:poly(glycerol-phosphate) alpha-D-glucosyltransferase, EC 2.4.1.52
   UDP-glucose + (Glycerophosphate)n <=> UDP + alpha-D-Glucosylpoly(glycerol phosphate)  (cytosol)

373. S-(2-Hydroxyacyl)glutathione hydrolase, EC 3.1.2.6
   H2O + S-(2-Hydroxyacyl)glutathione => GSH + 2-Hydroxy carboxylate  (cytosol)

374. arsenate reductase, EC 1.20.4.1
   2 GSH + 2 H+ + Arsenate <=> H2O + Oxidized glutathione + Arsenite  (cytosol)

375. Aminoacyl-tRNA aminoacylhydrolase, EC 3.1.1.29
   H2O + N-Substituted aminoacyl-tRNA => H+ + tRNA + N-Substituted amino acid  (cytosol)

376. Digalactosyl-diacylglycerol galactohydrolase, EC 3.2.1.22
   H2O + DGDG => Galactose + MGDG  (cytosol)

377. rxn06760, EC 3.2.1.18
   H2O + GD1a => Neu5Ac + GM1  (cytosol)

378. D-Galactosyl-N-acetyl-D-galactosaminyl-(N-acetylneuraminyl)-D-, EC 3.2.1.23
   H2O + GM1 => Galactose + GM2  (cytosol)

379. rxn06752, EC 3.2.1.18
   H2O + GM2 => Neu5Ac + GA2  (cytosol)

380. Cyanoglycoside glucohydrolase, EC 3.2.1.21
   H2O + Cyanoglycoside => D-Glucose + Cyanohydrin  (cytosol)

381. rxn06889, EC 1.1.1.1
   cis-3-Chloro-2-propene-1-ol => 2 H+ + cis-3-Chloroallyl aldehyde  (cytosol)

382. Formyl-L-methionyl peptide amidohydrolase, EC 3.5.1.88
   H2O + Formyl-L-methionyl peptide <=> Formate + H+ + Methionyl peptide  (cytosol)

383. rubredoxin:superoxide oxidoreductase, EC 1.15.1.2
   2 H+ + O2- + Reduced rubredoxin <=> H2O2 + Oxidized rubredoxin  (cytosol)

384. rxn07056, EC 3.5.1.1, 3.5.1.2, 3.5.1.3, 3.5.1.4, 3.5.1.5, 3.5.1.6, 3.5.1.12, 3.5.1.19, 3.5.1.20, 3.5.1.29, 3.5.1.30, 3.5.1.35, 3.5.1.38, 3.5.1.42, 3.5.1.43, 3.5.1.44
   H2O + Amide => NH3 + Carboxylic acid  (cytosol)

385. rxn07059, EC 3.5.3.5, 3.5.3.6, 3.5.3.9, 3.5.3.12, 3.5.3.13
   NH3 + Amide => H2O + H+ + Amidines  (cytosol)

386. NADH:quinone oxidoreductase, EC 1.6.5.2
   NADH + H+ + Chinone => NAD + Quinol  (cytosol)

387. myo-inositol-hexakisphosphate 5-phosphohydrolase, EC 3.1.3.62, 3.1.3.72
   H2O + Phytate => Phosphate + H+ + myo-Inositol 1,2,3,4,6-pentakisphosphate  (cytosol)

388. myo-inositol-hexakisphosphate 5-phosphohydrolase, EC 3.1.3.62
   H2O + Phytate => Phosphate + H+ + myo-Inositol pentakisphosphate  (cytosol)

389. rxn07846, EC 4.6.1.-
   2 GTP <=> 2 PPi + cdiGMP  (cytosol)

390. 3-oxoacyl-[acyl-carrier-protein] reductase (n-C12:1), EC 1.1.1.100
   NADPH + H+ + 3-oxo-cis-dodec-5-enoyl-[acyl-carrier protein] => NADP + (R)-3-hydroxy-cis-dodec-5-enoyl-[acyl-carrier protein]  (cytosol)

391. 3-oxoacyl-[acyl-carrier-protein] reductase (n-C14:1), EC 1.1.1.100
   NADPH + H+ + 3-oxo-cis-myristol-7-eoyl-[acyl-carrier protein] => NADP + (R)-3-hydroxy-cis-myristol-7-eoyl-[acyl-carrier protein]  (cytosol)

392. 3-oxoacyl-[acyl-carrier-protein] reductase (n-C16:1), EC 1.1.1.100
   NADPH + H+ + 3-oxo-cis-palm-9-eoyl-[acyl-carrier protein] => NADP + (R)-3-hydroxy-cis-palm-9-eoyl-[acyl-carrier protein]  (cytosol)

393. 3-oxoacyl-[acyl-carrier-protein] reductase (n-C18:0), EC 1.1.1.100
   NADPH + H+ + 3-Oxooctadecanoyl-[acyl-carrier protein] => NADP + R-3-Hydroxyoctadecanoyl-acyl-carrierprotein-  (cytosol)

394. 3-oxoacyl-[acyl-carrier-protein] reductase (n-C18:1), EC 1.1.1.100
   NADPH + H+ + 3-oxo-cis-vacc-11-enoyl-[acyl-carrier protein] => NADP + (R)-3-hydroxy-cis-vacc-11-enoyl-[acyl-carrier protein]  (cytosol)

395. 3-oxoacyl-[acyl-carrier-protein] reductase (n-C4:0), EC 1.1.1.100
   NADPH + H+ + Acetoacetyl-ACP => NADP + (R)-3-Hydroxyacyl-[acyl-carrier protein]  (cytosol)

396. Arbutin 6-phosphate glucohydrolase, EC 3.2.1.86
   H2O + Arbutin-6P => D-glucose-6-phosphate + Quinol  (cytosol)

397. Biotin synthase, EC 2.8.1.6
   S-Adenosyl-L-methionine + S + Dethiobiotin => L-Methionine + H+ + BIOT + 5'-Deoxyadenosine  (cytosol)

398. diacylglycerol kinase (n-C12:0), EC 2.7.1.107
   ATP + 1,2-Diacyl-sn-glycerol didodecanoyl => ADP + 1,2-didodecanoyl-sn-glycerol 3-phosphate  (cytosol)

399. diacylglycerol kinase (n-C14:0), EC 2.7.1.107
   ATP + 1,2-Diacyl-sn-glycerol ditetradecanoyl => ADP + 1,2-ditetradecanoyl-sn-glycerol 3-phosphate  (cytosol)

400. diacylglycerol kinase (n-C14:1), EC 2.7.1.107
   ATP + 1,2-Diacyl-sn-glycerol ditetradec-7-enoyl => ADP + 1,2-ditetradec-7-enoyl-sn-glycerol 3-phosphate  (cytosol)

401. diacylglycerol kinase (n-C16:0), EC 2.7.1.107
   ATP + 1,2-Diacyl-sn-glycerol dihexadecanoyl => ADP + 1,2-dihexadecanoyl-sn-glycerol 3-phosphate  (cytosol)

402. diacylglycerol kinase (n-C16:1), EC 2.7.1.107
   ATP + 1,2-Diacyl-sn-glycerol dihexadec-9-enoyl => ADP + 1,2-dihexadec-9-enoyl-sn-glycerol 3-phosphate  (cytosol)

403. diacylglycerol kinase (n-C18:0), EC 2.7.1.107
   ATP + 1,2-Diacyl-sn-glycerol dioctadecanoyl => ADP + 1,2-dioctadecanoyl-sn-glycerol 3-phosphate  (cytosol)

404. diacylglycerol kinase (n-C18:1), EC 2.7.1.107
   ATP + 1,2-Diacyl-sn-glycerol dioctadec-11-enoyl => ADP + 1,2-dioctadec-11-enoyl-sn-glycerol 3-phosphate  (cytosol)

405. enoyl-[acyl-carrier-protein] reductase (NADH) (n-C12:1), EC 1.3.1.9
   NADH + H+ + trans-3-cis-5-dodecenoyl-[acyl-carrier protein] => NAD + cis-dodec-5-enoyl-[acyl-carrier protein]  (cytosol)

406. enoyl-[acyl-carrier-protein] reductase (NADPH) (n-C12:1), EC 1.3.1.10
   NADPH + H+ + trans-3-cis-5-dodecenoyl-[acyl-carrier protein] => NADP + cis-dodec-5-enoyl-[acyl-carrier protein]  (cytosol)

407. enoyl-[acyl-carrier-protein] reductase (NADH) (n-C14:1), EC 1.3.1.9
   NADH + H+ + trans-3-cis-7-myristoleoyl-[acyl-carrier protein] => NAD + Tetradecenoyl-ACP  (cytosol)

408. enoyl-[acyl-carrier-protein] reductase (NADPH) (n-C14:1), EC 1.3.1.10
   NADPH + H+ + trans-3-cis-7-myristoleoyl-[acyl-carrier protein] => NADP + Tetradecenoyl-ACP  (cytosol)

409. enoyl-[acyl-carrier-protein] reductase (NADH) (n-C16:1), EC 1.3.1.9
   NADH + H+ + trans-3-cis-9-palmitoleoyl-[acyl-carrier protein] => NAD + Hexadecenoyl-ACP  (cytosol)

410. enoyl-[acyl-carrier-protein] reductase (NADPH) (n-C16:1), EC 1.3.1.10
   NADPH + H+ + trans-3-cis-9-palmitoleoyl-[acyl-carrier protein] => NADP + Hexadecenoyl-ACP  (cytosol)

411. enoyl-[acyl-carrier-protein] reductase (NADH) (n-C18:0), EC 1.3.1.9
   NADH + H+ + trans-octadec-2-enoyl-[acyl-carrier protein] => NAD + Octadecanoyl-ACP  (cytosol)

412. enoyl-[acyl-carrier-protein] reductase (NADPH) (n-C18:0), EC 1.3.1.10
   NADPH + H+ + trans-octadec-2-enoyl-[acyl-carrier protein] => NADP + Octadecanoyl-ACP  (cytosol)

413. enoyl-[acyl-carrier-protein] reductase (NADH) (n-C18:1), EC 1.3.1.9
   NADH + H+ + trans-3-cis-11-vacceoyl-[acyl-carrier protein] => NAD + Octadecenoyl-ACP  (cytosol)

414. enoyl-[acyl-carrier-protein] reductase (NADPH) (n-C18:1), EC 1.3.1.10
   NADPH + H+ + trans-3-cis-11-vacceoyl-[acyl-carrier protein] => NADP + Octadecenoyl-ACP  (cytosol)

415. 3-hydroxyacyl-CoA dehydratase (3-hydroxyoctadecanoyl-CoA), EC 4.2.1.17
   H2O + (2E)-Octadecenoyl-CoA => (S)-3-Hydroxyoctadecanoyl-CoA  (cytosol)

416. fatty-acid-CoA ligase (decanoate transport via vectoral Co-A coupling), EC 6.2.1.3
   ATP + CoA + H+ + Decanoate => PPi + AMP + Decanoyl-CoA  (cytosol)

417. fatty-acid-CoA ligase (hexanoate transport via vectoral Co-A coupling), EC 6.2.1.3
   ATP + CoA + H+ + Hexanoate => PPi + AMP + Hexanoyl-CoA  (cytosol)

418. fatty-acid-CoA ligase (octanoate transport via vectoral Co-A coupling), EC 6.2.1.3
   ATP + CoA + H+ + octanoate => PPi + AMP + Octanoyl-CoA  (cytosol)

419. Glycerophosphodiester phosphodiesterase (Glycerophosphoserine), EC 3.1.4.46
   H2O + Glycerophosphoserine => L-Serine + Glycerol-3-phosphate  (cytosol)

420. Lysophospholipase L1 (2-acylglycerophosphoethanolamine, n-C12:0) (periplasm), EC 3.1.1.5
   H2O + 1-Acyl-sn-glycero-3-phosphoethanolamine dodecanoyl => H+ + Glycerophosphoethanolamine + ddca  (cytosol)

421. Lysophospholipase L1 (2-acylglycerophosphoethanolamine, n-C14:0) (periplasm), EC 3.1.1.5
   H2O + 1-Acyl-sn-glycero-3-phosphoethanolamine tetradecanoyl => H+ + Glycerophosphoethanolamine + Myristic acid  (cytosol)

422. Lysophospholipase L1 (2-acylglycerophosphoethanolamine, n-C14:1) (periplasm), EC 3.1.1.5
   H2O + 1-Acyl-sn-glycero-3-phosphoethanolamine tetradec-7-enoyl => H+ + Glycerophosphoethanolamine + tetradecenoate  (cytosol)

423. Lysophospholipase L1 (2-acylglycerophosphoethanolamine, n-C16:0) (periplasm), EC 3.1.1.5
   H2O + 1-Acyl-sn-glycero-3-phosphoethanolamine hexadecanoyl => H+ + Palmitate + Glycerophosphoethanolamine  (cytosol)

424. Lysophospholipase L1 (2-acylglycerophosphoethanolamine, n-C16:1) (periplasm), EC 3.1.1.5
   H2O + 1-Acyl-sn-glycero-3-phosphoethanolamine hexadec-9-enoyl => H+ + Glycerophosphoethanolamine + hexadecenoate  (cytosol)

425. Lysophospholipase L1 (2-acylglycerophosphoethanolamine, n-C18:0) (periplasm), EC 3.1.1.5
   H2O + H+ + L-2-Lysophosphatidylethanolamine => Glycerophosphoethanolamine + ocdca  (cytosol)

426. Lysophospholipase L1 (2-acylglycerophosphoethanolamine, n-C18:1) (periplasm), EC 3.1.1.5
   H2O + L-2-Lysophosphatidylethanolamine => H+ + Glycerophosphoethanolamine + octadecenoate  (cytosol)

427. Lysophospholipase L1 (2-acylglycerophosphoglycerol, n-C12:0) (periplasm), EC 3.1.1.5
   H2O + 1-Acyl-sn-glycero-3-phosphoglycerol dodecanoyl => H+ + ddca + Glycerophosphoglycerol  (cytosol)

428. Glycerophosphodiester phosphodiesterase (Glycerophosphoglycerol), EC 3.1.4.46
   H2O + Glycerophosphoglycerol => Glycerol-3-phosphate + Glycerol  (cytosol)

429. Lysophospholipase L1 (2-acylglycerophosphoglycerol, n-C14:0) (periplasm), EC 3.1.1.5
   H2O + 1-Acyl-sn-glycero-3-phosphoglycerol tetradecanoyl => H+ + Glycerophosphoglycerol + Myristic acid  (cytosol)

430. Lysophospholipase L1 (2-acylglycerophosphoglycerol, n-C14:1) (periplasm), EC 3.1.1.5
   H2O + 1-Acyl-sn-glycero-3-phosphoglycerol tetradec-7-enoyl => H+ + Glycerophosphoglycerol + tetradecenoate  (cytosol)

431. Lysophospholipase L1 (2-acylglycerophosphoglycerol, n-C16:0) (periplasm), EC 3.1.1.5
   H2O + 1-Acyl-sn-glycero-3-phosphoglycerol hexadecanoyl => H+ + Palmitate + Glycerophosphoglycerol  (cytosol)

432. Lysophospholipase L1 (2-acylglycerophosphoglycerol, n-C16:1) (periplasm), EC 3.1.1.5
   H2O + 1-Acyl-sn-glycero-3-phosphoglycerol hexadec-9-enoyl => H+ + Glycerophosphoglycerol + hexadecenoate  (cytosol)

433. Lysophospholipase L1 (2-acylglycerophosphoglycerol, n-C18:0) (periplasm), EC 3.1.1.5
   H2O + 1-Acyl-sn-glycero-3-phosphoglycerol octadecanoyl => H+ + ocdca + Glycerophosphoglycerol  (cytosol)

434. Lysophospholipase L1 (2-acylglycerophosphoglycerol, n-C18:1) (periplasm), EC 3.1.1.5
   H2O + 1-Acyl-sn-glycero-3-phosphoglycerol octadec-11-enoyl => H+ + Glycerophosphoglycerol + octadecenoate  (cytosol)

435. Lysophospholipase L2 (2-acylglycerophosphotidate, n-C12:0), EC 3.1.1.5
   H2O + 2-dodecanoyl-sn-glycerol 3-phosphate => H+ + Glycerol-3-phosphate + ddca  (cytosol)

436. Lysophospholipase L2 (2-acylglycerophosphotidate, n-C14:0), EC 3.1.1.5
   H2O + 2-tetradecanoyl-sn-glycerol 3-phosphate => H+ + Glycerol-3-phosphate + Myristic acid  (cytosol)

437. Lysophospholipase L2 (2-acylglycerophosphotidate, n-C14:1), EC 3.1.1.5
   H2O + 2-tetradec-7-enoyl-sn-glycerol 3-phosphate => H+ + Glycerol-3-phosphate + tetradecenoate  (cytosol)

438. Lysophospholipase L2 (2-acylglycerophosphotidate, n-C16:0), EC 3.1.1.5
   H2O + 2-hexadecanoyl-sn-glycerol 3-phosphate => H+ + Glycerol-3-phosphate + Palmitate  (cytosol)

439. Lysophospholipase L2 (2-acylglycerophosphotidate, n-C16:1), EC 3.1.1.5
   H2O + 2-hexadec-9-enoyl-sn-glycerol 3-phosphate => H+ + Glycerol-3-phosphate + hexadecenoate  (cytosol)

440. Lysophospholipase L2 (2-acylglycerophosphotidate, n-C18:0), EC 3.1.1.5
   H2O + 2-octadecanoyl-sn-glycerol 3-phosphate => H+ + Glycerol-3-phosphate + ocdca  (cytosol)

441. Lysophospholipase L2 (2-acylglycerophosphotidate, n-C18:1), EC 3.1.1.5
   H2O + 2-octadec-11-enoyl-sn-glycerol 3-phosphate => H+ + Glycerol-3-phosphate + octadecenoate  (cytosol)

442. Lysophospholipase L2 (2-acylglycerophosphoethanolamine, n-C12:0), EC 3.1.1.5
   H2O + 2-Acyl-sn-glycero-3-phosphoethanolamine dodecanoyl => H+ + Glycerophosphoethanolamine + ddca  (cytosol)

443. Lysophospholipase L2 (2-acylglycerophosphoethanolamine, n-C14:0), EC 3.1.1.5
   H2O + 2-Acyl-sn-glycero-3-phosphoethanolamine tetradecanoyl => H+ + Glycerophosphoethanolamine + Myristic acid  (cytosol)

444. Lysophospholipase L2 (2-acylglycerophosphoethanolamine, n-C14:1), EC 3.1.1.5
   H2O + 2-Acyl-sn-glycero-3-phosphoethanolamine tetradec-7-enoyl => H+ + Glycerophosphoethanolamine + tetradecenoate  (cytosol)

445. Lysophospholipase L2 (2-acylglycerophosphoethanolamine, n-C16:0), EC 3.1.1.5
   H2O + 2-Acyl-sn-glycero-3-phosphoethanolamine (n-C16:0) => H+ + Palmitate + Glycerophosphoethanolamine  (cytosol)

446. Lysophospholipase L2 (2-acylglycerophosphoethanolamine, n-C16:1), EC 3.1.1.5
   H2O + 2-Acyl-sn-glycero-3-phosphoethanolamine hexadec-9-enoyl => H+ + Glycerophosphoethanolamine + hexadecenoate  (cytosol)

447. Lysophospholipase L2 (2-acylglycerophosphoethanolamine, n-C18:0), EC 3.1.1.5
   H2O + 2-Acyl-sn-glycero-3-phosphoethanolamine (n-C18:0) => H+ + Glycerophosphoethanolamine + ocdca  (cytosol)

448. Lysophospholipase L2 (2-acylglycerophosphoethanolamine, n-C18:1), EC 3.1.1.5
   H2O + 2-Acyl-sn-glycero-3-phosphoethanolamine octadec-11-enoyl => H+ + Glycerophosphoethanolamine + octadecenoate  (cytosol)

449. Lysophospholipase L2 (2-acylglycerophosphoglycerol, n-C12:0), EC 3.1.1.5
   H2O + 2-Acyl-sn-glycero-3-phosphoglycerol dodecanoyl => H+ + ddca + Glycerophosphoglycerol  (cytosol)

450. Lysophospholipase L2 (2-acylglycerophosphoglycerol, n-C14:0), EC 3.1.1.5
   H2O + 2-Acyl-sn-glycero-3-phosphoglycerol tetradecanoyl => H+ + Glycerophosphoglycerol + Myristic acid  (cytosol)

451. Lysophospholipase L2 (2-acylglycerophosphoglycerol, n-C14:1), EC 3.1.1.5
   H2O + 2-Acyl-sn-glycero-3-phosphoglycerol tetradec-7-enoyl => H+ + Glycerophosphoglycerol + tetradecenoate  (cytosol)

452. Lysophospholipase L2 (2-acylglycerophosphoglycerol, n-C16:0), EC 3.1.1.5
   H2O + 2-Acyl-sn-glycero-3-phosphoglycerol hexadecanoyl => H+ + Palmitate + Glycerophosphoglycerol  (cytosol)

453. Lysophospholipase L2 (2-acylglycerophosphoglycerol, n-C16:1), EC 3.1.1.5
   H2O + 2-Acyl-sn-glycero-3-phosphoglycerol hexadec-9-enoyl => H+ + Glycerophosphoglycerol + hexadecenoate  (cytosol)

454. Lysophospholipase L2 (2-acylglycerophosphoglycerol, n-C18:0), EC 3.1.1.5
   H2O + 2-Acyl-sn-glycero-3-phosphoglycerol octadecanoyl => H+ + ocdca + Glycerophosphoglycerol  (cytosol)

455. Lysophospholipase L2 (2-acylglycerophosphoglycerol, n-C18:1), EC 3.1.1.5
   H2O + 2-Acyl-sn-glycero-3-phosphoglycerol octadec-11-enoyl => H+ + Glycerophosphoglycerol + octadecenoate  (cytosol)

456. Lysyl-tRNA synthetase, EC 6.1.1.6
   ATP + L-Lysine + H+ + tRNA(Lys) => PPi + AMP + L-Lysine-tRNA (Lys)  (cytosol)

457. murein L,D-carboxypeptidase (murein5px4p) (periplasm), EC 3.4.17.13
   H2O + two disacharide linked murein units, pentapeptide crosslinked tetrapeptide (A2pm->D-ala) (middle of chain) <=> Ala-Ala + two disacharide linked murein units, tripeptide crosslinked tetrapeptide (A2pm->D-ala) (middle of chain)  (cytosol)

458. murein L,D-carboxypeptidase (murein5p5p) (periplasm), EC 3.4.17.13
   H2O + two linked disacharide pentapeptide murein units (uncrosslinked, middle of chain) <=> Ala-Ala + two linked disacharide pentapeptide and tripeptide murein units (uncrosslinked, middle of chain)  (cytosol)

459. murein L,D-carboxypeptidase (murein5px3p) (periplasm), EC 3.4.17.13
   H2O + two disacharide linked murein units, pentapeptide corsslinked tripeptide (A2pm->A2pm) (middle of chain) <=> Ala-Ala + two disacharide linked murein units, tripeptide crosslinked tripeptide (A2pm->A2pm) (middle of chain)  (cytosol)

460. 5'-nucleotidase (dIMP), EC 3.1.3.5
   H2O + dIMP => Phosphate + H+ + Deoxyinosine  (cytosol)

461. Nucleoside triphosphate tripolyhydrolase, EC 3.1.5.1
   H2O + GTP => H+ + Guanosine + Triphosphate  (cytosol)

462. polyphosphate kinase, EC 2.7.4.1
   ATP + Phosphate + H+ <=> ADP + PPi  (cytosol)

463. UDP-N-acetyl-D-glucosamine pyrophosphohydrolase (periplasm), EC 3.6.1.45
   H2O + UDP-N-acetylglucosamine => UMP + N-Acetyl-D-glucosamine1-phosphate  (cytosol)

464. UDPgalactose pyrophosphohydrolase, EC 3.6.1.45
   H2O + UDP-galactose => UMP + D-Galactose 1-phosphate  (cytosol)

465. L-sorbitol dehydrogenase (L-sorbose-producing), EC 1.1.1.14
   NADH + H+ + L-Sorbose => NAD + D-Gulitol  (cytosol)

466. 1,4-alpha-glucan branching enzyme, EC 2.4.1.18
   Amylose <=> Glycogen  (cytosol)

467. cpd00155 phosphorylase, EC 2.4.1.1
   Phosphate + H+ + Glycogen <=> Glucose-1-phosphate + glycogen(n-1)  (cytosol)

468. glycogen phosphorylase, EC 2.4.1.1
   Phosphate + H+ + branching glycogen <=> Glucose-1-phosphate + glycogen(n-1)branch  (cytosol)

469. glycogen synthase (ADPGlc), EC 2.4.1.21
   ADPglucose + glycogen(n-1) <=> ADP + Glycogen  (cytosol)

470. 1,4-alpha-glucan branching enzyme (glycogen -> bglycogen), EC 2.4.1.18
   Glycogen <=> branching glycogen  (cytosol)

471. glycogen synthase (UDPGlc), EC 2.4.1.11
   UDP-glucose + glycogen(n-1) <=> UDP + Glycogen  (cytosol)

472. glutamate-5-semialdehyde dehydrogenase, EC 1.2.1.41
   NADH + L-Glutamyl 5-phosphate <=> NAD + Phosphate + L-Glutamate5-semialdehyde  (cytosol)

473. fatty-acid--CoA ligase (n-C26:0), peroxisomal, EC 6.2.1.3
   ATP + CoA + H+ + hexacosanoate => PPi + AMP + Hexacosanoyl-CoA  (cytosol)

474. fatty-acid--CoA ligase (n-C24:0), peroxisomal, EC 6.2.1.3
   ATP + CoA + H+ + tetracosanoate => PPi + AMP + Lignoceroyl-CoA  (cytosol)

475. fatty-acid--CoA ligase (octadecynoate), EC 6.2.1.3
   ATP + CoA + H+ + octadecynoate => PPi + AMP + Octadecynoyl-CoA  (cytosol)

476. 3-hydroxyacyl-CoA dehydratase (3-hydroxyhexacosyl-CoA), peroxisomal, EC 4.2.1.17
   H2O + trans-Hexacos-2-enoyl-CoA <=> (S)-3-Hydroxyhexacosyl-CoA  (cytosol)

477. NADH dehydrogenase, mitochondrial, EC 1.6.99.3
   NADH + H+ + Ubiquinone-6 => NAD + Ubiquinol-6  (cytosol)

478. biotin synthase, EC 2.8.1.6
   S + Dethiobiotin => 2 H+ + BIOT  (cytosol)

479. ATP adenylyltransferase, EC 2.7.7.53
   GDP + GTP <=> Phosphate + H+ + GppppG  (cytosol)

480. ATP adenylyltransferase, EC 2.7.7.53
   Phosphate + H+ + P1-(5'-adenosyl),P4-(5'-guanosyl) tetraphosphate => ADP + GTP  (cytosol)

481. 4-amino-5-hydroxymethyl-2-methylpyrimidine synthetase
   AIR => Phosphate + Glycolaldehyde + Toxopyrimidine  (cytosol)

482. cytosine 5-methyltransferase, EC 2.1.1.37
   S-Adenosyl-L-methionine + Cytosine => S-Adenosyl-homocysteine + H+ + 5-Methylcytosine  (cytosol)

483. dihydroxy-acid dehydratase (2,3-dihydroxy-3-methylpentanoate), EC 4.2.1.9
   2,3-Dihydroxy-3-methylvalerate => H2O + (R)-2-Oxo-3-methylpentanoate  (cytosol)

484. alpha-amylase, EC 3.2.1.1
   Starch <=> Dextrin  (cytosol)

485. alpha-N-arabinofuranosidase, EC 3.2.1.55
   2 H2O + Arabinan <=> 3 L-Arabinose  (cytosol)

486. Salicin 6-phosphate glucohydrolase, EC 3.2.1.86
   H2O + Salicin-6P => D-glucose-6-phosphate + Saligenin  (cytosol)

487. xylan 1,4-beta-xylosidase, EC 3.2.1.37
   H2O + 1,4-beta-D-Xylan <=> Xylose  (cytosol)

488. fatty-acid--CoA ligase (Iso-C16:1), EC 6.2.1.3
   ATP + CoA + Fatty acid (Iso-C16:1) => PPi + AMP + Iso-C16:1 CoA  (cytosol)

489. fatty-acid--CoA ligase (anteiso-C17:1), EC 6.2.1.3
   ATP + CoA + Fatty acid (Anteiso-C17:1) => PPi + AMP + Anteiso-C17:1 CoA  (cytosol)

490. fatty-acid--CoA ligase (Iso-C17:1), EC 6.2.1.3
   ATP + CoA + Fatty acid (Iso-C17:1) => PPi + AMP + Iso-C17:1 CoA  (cytosol)

491. dCMP deaminase (CMP), EC 3.5.4.12
   H2O + CMP + H+ => NH3 + UMP  (cytosol)

492. NAD kinase (GTP), EC 2.7.1.23
   NAD + GTP => NADP + GDP  (cytosol)

493. NAD kinase (dGTP), EC 2.7.1.23
   NAD + dGTP => NADP + dGDP  (cytosol)

494. NAD kinase (dTTP), EC 2.7.1.23
   NAD + TTP => NADP + dTDP  (cytosol)

495. cob(I)alamin adenosyltransferase, EC 2.5.1.17
   H2O + ATP + Cbl <=> Phosphate + PPi + Calomide  (cytosol)

496. Phosphatidylglycerol phosphate phosphatase (Ecoli), EC 3.1.3.27
   H2O + Phosphatidylglycerophosphate => Phosphate + H+ + Phospatidylglycerol (Ecoli)  (cytosol)

497. CDP-glycerol:poly(glycerophosphate) glycerophosphotransferase, EC 2.7.8.12
   45 CDPglycerol + N-Acetyl-beta-D-mannosaminyl-1,4-N-acetyl-D- glucosaminyldiphosphoundecaprenol => 45 CMP + Prenol-45n teichoic acid  (cytosol)

498. Poly(glycerol-phosphate) alpha-glucosyltransferase, EC 2.4.1.52
   45 UDP-glucose + Prenol-45n teichoic acid => 45 UDP + Prenol-45n teichoic acid-glucose substituted  (cytosol)

499. isoheptadecanoyl-phosphatidylserine decarboxylase, EC 4.1.1.65
   CO2 + Diisoheptadecanoylphosphatidylethanolamine => 2 H+ + Diisoheptadecanoylphosphatidylserine  (cytosol)

500. anteisoheptadecanoyl-phosphatidylserine decarboxylase, EC 4.1.1.65
   CO2 + Dianteisoheptadecanoylphosphatidylethanolamine => 2 H+ + Dianteisoheptadecanoylphosphatidylserine  (cytosol)

501. isotetradecanoyl-phosphatidylserine decarboxylase, EC 4.1.1.65
   CO2 + Diisotetradecanoylphosphatidylethanolamine => 2 H+ + Diisotetradecanoylphosphatidylserine  (cytosol)

502. isopentadecanoyl-phosphatidylserine decarboxylase, EC 4.1.1.65
   CO2 + Diisopentadecanoylphosphatidylethanolamine => 2 H+ + Diisopentadecanoylphosphatidylserine  (cytosol)

503. anteisopentadecanoyl-phosphatidylserine decarboxylase, EC 4.1.1.65
   CO2 + Dianteisopentadecanoylphosphatidylethanolamine => 2 H+ + Dianteisopentadecanoylphosphatidylserine  (cytosol)

504. isohexadecanoyl-phosphatidylserine decarboxylase, EC 4.1.1.65
   CO2 + Diisohexadecanoylphosphatidylethanolamine => 2 H+ + Diisohexadecanoylphosphatidylserine  (cytosol)

505. isoheptadecanoyl-Diacylglycerol kinase, EC 2.7.1.107
   ATP + 1,2-Diisoheptadecanoyl-sn-glycerol => ADP + 1,2-diisoheptadecanoyl-sn-glycerol 3-phosphate  (cytosol)

506. anteisoheptadecanoyl-Diacylglycerol kinase, EC 2.7.1.107
   ATP + 1,2-Dianteisoheptadecanoyl-sn-glycerol => ADP + 1,2-dianteisoheptadecanoyl-sn-glycerol 3-phosphate  (cytosol)

507. isotetradecanoyl-Diacylglycerol kinase, EC 2.7.1.107
   ATP + 1,2-Diisotetradecanoyl-sn-glycerol => ADP + 1,2-diisotetradecanoyl-sn-glycerol 3-phosphate  (cytosol)

508. isopentadecanoyl-Diacylglycerol kinase, EC 2.7.1.107
   ATP + 1,2-Diisopentadecanoyl-sn-glycerol => ADP + 1,2-diisopentadecanoyl-sn-glycerol 3-phosphate  (cytosol)

509. anteisopentadecanoyl-Diacylglycerol kinase, EC 2.7.1.107
   ATP + 1,2-Dianteisopentadecanoyl-sn-glycerol => ADP + 1,2-dianteisopentadecanoyl-sn-glycerol 3-phosphate  (cytosol)

510. isohexadecanoyl-Diacylglycerol kinase, EC 2.7.1.107
   ATP + 1,2-Diisohexadecanoyl-sn-glycerol => ADP + 1,2-diisohexadecanoyl-sn-glycerol 3-phosphate  (cytosol)

511. palmitoyl-lipoteichoic acid synthesis (n=24), linked, unsubstituted, EC 2.7.8.12
   24 CDPglycerol + Diglucosyl-1,2 dipalmitoylglycerol => 24 CMP + Palmitoyllipoteichoic acid (n=24), linked, unsubstituted  (cytosol)

512. palmitoyl-lipoteichoic acid synthesis (n=24), linked, glucose substituted, EC 2.4.1.52
   24 UDP-glucose + Palmitoyllipoteichoic acid (n=24), linked, unsubstituted => 24 UDP + Palmitoyllipoteichoic acid (n=24), linked, glucose substituted  (cytosol)

513. myristoyl-lipoteichoic acid synthesis (n=24), linked, unsubstituted, EC 2.7.8.12
   24 CDPglycerol + Diglucosyl-1,2 dimyristoylglycerol => 24 CMP + Myristoyllipoteichoic acid (n=24), linked, unsubstituted  (cytosol)

514. myristoyl-lipoteichoic acid synthesis (n=24), linked, glucose substituted, EC 2.4.1.52
   24 UDP-glucose + Myristoyllipoteichoic acid (n=24), linked, unsubstituted => 24 UDP + Myristoyllipoteichoic acid (n=24), linked, glucose substituted  (cytosol)

515. stearoyl-lipoteichoic acid synthesis (n=24), linked, unsubstituted, EC 2.7.8.12
   24 CDPglycerol + Diglucosyl-1,2 distearoylglycerol => 24 CMP + Stearoyllipoteichoic acid (n=24), linked, unsubstituted  (cytosol)

516. stearoyl-lipoteichoic acid synthesis (n=24), linked, glucose substituted, EC 2.4.1.52
   24 UDP-glucose + Stearoyllipoteichoic acid (n=24), linked, unsubstituted => 24 UDP + Stearoyllipoteichoic acid (n=24), linked, glucose substituted  (cytosol)

517. isoheptadecanoyl-lipoteichoic acid synthesis (n=24), linked, unsubstituted, EC 2.7.8.12
   24 CDPglycerol + Diglucosyl-1,2 diisoheptadecanoylglycerol => 24 CMP + Isoheptadecanoyllipoteichoic acid (n=24), linked, unsubstituted  (cytosol)

518. isoheptadecanoyl-lipoteichoic acid synthesis (n=24), linked, glucose substituted, EC 2.4.1.52
   24 UDP-glucose + Isoheptadecanoyllipoteichoic acid (n=24), linked, unsubstituted => 24 UDP + Isoheptadecanoyllipoteichoic acid (n=24), linked, glucose substituted  (cytosol)

519. anteisoheptadecanoyl-lipoteichoic acid synthesis (n=24), linked, unsubstituted, EC 2.7.8.12
   24 CDPglycerol + Diglucosyl-1,2 dianteisoheptadecanoylglycerol => 24 CMP + Anteisoheptadecanoyllipoteichoic acid (n=24), linked, unsubstituted  (cytosol)

520. anteisoheptadecanoyl-lipoteichoic acid synthesis (n=24), linked, glucose substituted, EC 2.4.1.52
   24 UDP-glucose + Anteisoheptadecanoyllipoteichoic acid (n=24), linked, unsubstituted => 24 UDP + Anteisoheptadecanoyllipoteichoic acid (n=24), linked, glucose substituted  (cytosol)

521. isotetradecanoyl-lipoteichoic acid synthesis (n=24), linked, unsubstituted, EC 2.7.8.12
   24 CDPglycerol + Diglucosyl-1,2 diisotetradecanoylglycerol => 24 CMP + Isotetradecanoyllipoteichoic acid (n=24), linked, unsubstituted  (cytosol)

522. isotetradecanoyl-lipoteichoic acid synthesis (n=24), linked, glucose substituted, EC 2.4.1.52
   24 UDP-glucose + Isotetradecanoyllipoteichoic acid (n=24), linked, unsubstituted => 24 UDP + Isotetradecanoyllipoteichoic acid (n=24), linked, glucose substituted  (cytosol)

523. isopentadecanoyl-lipoteichoic acid synthesis (n=24), linked, unsubstituted, EC 2.7.8.12
   24 CDPglycerol + Diglucosyl-1,2 diisopentadecanoylglycerol => 24 CMP + Isopentadecanoyllipoteichoic acid (n=24), linked, unsubstituted  (cytosol)

524. isopentadecanoyl-lipoteichoic acid synthesis (n=24), linked, glucose substituted, EC 2.4.1.52
   24 UDP-glucose + Isopentadecanoyllipoteichoic acid (n=24), linked, unsubstituted => 24 UDP + Isopentadecanoyllipoteichoic acid (n=24), linked, glucose substituted  (cytosol)

525. anteisopentadecanoyl-lipoteichoic acid synthesis (n=24), linked, unsubstituted, EC 2.7.8.12
   24 CDPglycerol + Diglucosyl-1,2 dianteisopentadecanoylglycerol => 24 CMP + Anteisopentadecanoyllipoteichoic acid (n=24), linked, unsubstituted  (cytosol)

526. anteisopentadecanoyl-lipoteichoic acid synthesis (n=24), linked, glucose substituted, EC 2.4.1.52
   24 UDP-glucose + Anteisopentadecanoyllipoteichoic acid (n=24), linked, unsubstituted => 24 UDP + Anteisopentadecanoyllipoteichoic acid (n=24), linked, glucose substituted  (cytosol)

527. isohexadecanoyl-lipoteichoic acid synthesis (n=24), linked, unsubstituted, EC 2.7.8.12
   24 CDPglycerol + Diglucosyl-1,2 diisohexadecanoylglycerol => 24 CMP + Isohexadecanoyllipoteichoic acid (n=24), linked, unsubstituted  (cytosol)

528. isohexadecanoyl-lipoteichoic acid synthesis (n=24), linked, glucose substituted, EC 2.4.1.52
   24 UDP-glucose + Isohexadecanoyllipoteichoic acid (n=24), linked, unsubstituted => 24 UDP + Isohexadecanoyllipoteichoic acid (n=24), linked, glucose substituted  (cytosol)

529. fatty-acid--CoA ligase (Iso-C14:0), EC 6.2.1.3
   ATP + CoA + H+ + fa1 => PPi + AMP + Iso-C14:0 CoA  (cytosol)

530. fatty-acid--CoA ligase (anteiso-C15:0), EC 6.2.1.3
   ATP + CoA + H+ + fa4 => PPi + AMP + Anteiso-C15:0 CoA  (cytosol)

531. fatty-acid--CoA ligase (Iso-C15:0), EC 6.2.1.3
   ATP + CoA + H+ + fa3 => PPi + AMP + Iso-C15:0 CoA  (cytosol)

532. fatty-acid--CoA ligase (Iso-C16:0), EC 6.2.1.3
   ATP + CoA + H+ + fa6 => PPi + AMP + Iso-C16:0 CoA  (cytosol)

533. fatty-acid--CoA ligase (anteiso-C17:0), EC 6.2.1.3
   ATP + CoA + H+ + fa12 => PPi + AMP + Anteiso-C17:0 CoA  (cytosol)

534. fatty-acid--CoA ligase (Iso-C17:0), EC 6.2.1.3
   ATP + CoA + H+ + fa11 => PPi + AMP + Iso-C17:0 CoA  (cytosol)

535. S-Adenosyl-L-methionine:tRNA (guanine-N1-)-methyltransferase, EC 2.1.1.31
   S-Adenosyl-L-methionine + tRNA guanine => S-Adenosyl-homocysteine + H+ + tRNA containing N1-methylguanine  (cytosol)

536. S-Adenosyl-L-methionine:tRNA (guanine-N7-)-methyltransferase, EC 2.1.1.33
   S-Adenosyl-L-methionine + tRNA guanine => S-Adenosyl-homocysteine + tRNA containing N7-methylguanine  (cytosol)

537. S-Adenosyl-L-methionine:tRNA (guanosine-2'-O-)-methyltransferase, EC 2.1.1.34
   S-Adenosyl-L-methionine + tRNA guanine => S-Adenosyl-homocysteine + H+ + tRNA containing 2'-O-methylguanosine  (cytosol)

538. rxn11599, EC 3.5.2.6
   H2O + Penicillin G => H+ + Benzylpenicilloic acid  (cytosol)

539. 4-(phosphonooxy)threonine:NAD oxidoreductase, EC 1.1.1.262
   NAD + 4-(Phosphonooxy)-threonine <=> NADH + CO2 + 3-Amino-2-oxopropyl phosphate  (cytosol)

540. ferrochelatase
   Fe2+ + Protoporphyrin <=> Heme + 2 H+  (cytosol)

541. adenine phosphoribosyltransferase, EC 2.4.2.7
   PPi + AICAR <=> PRPP + C04051  (cytosol)

542. 3-Hydroxybutyryl-CoA-hydratase
   H2O + Crotonyl-CoA <=> 3-Hydroxybutyryl-CoA  (cytosol)

543. 3-Hydroxybutyryl-CoA-reductase
   NAD + 3-Hydroxybutyryl-CoA <=> NADH + H+ + Acetoacetyl-CoA  (cytosol)

544. NADH dehydrogenase (methylmenaquinone7 & no proton), EC 1.6.99.3
   NADH + H+ + methylmenaquinone 7 => NAD + methymenaquinol 7  (cytosol)

545. proline oxidase, EC 1.5.1.2
   L-Proline + Ubiquinone-8 => H+ + 1-Pyrroline-5-carboxylate + Ubiquinol-8  (cytosol)

546. Peptidoglycan subunit synthesis
   2 Undecaprenyl-diphospho-N-acetylmuramoyl--N-acetylglucosamine-L-ala-D-glu-meso-2-6-diaminopimeloyl-D-ala-D-ala => 2 H+ + 2 Bactoprenyl diphosphate + two linked disacharide pentapeptide murein units (uncrosslinked, middle of chain)  (cytosol)

547. ATP:N-acetyl-D-hexosamine 1-phosphotransferase, EC 2.7.1.162
   ATP + N-Acetyl-D-hexosamine <=> ADP + N-Acetyl-alpha-D-hexosamine 1-phosphate  (cytosol)

548. [enzyme]-S-sulfanylcysteine:tRNA-uridine sulfurtransferase(ATP-hydrolysing), EC 2.8.1.4
   ATP + tRNA uridine + C15812 <=> PPi + AMP + C15811 + tRNA containing s2U  (cytosol)

549. ATP:2-dehydro-D-gluconate 6-phosphate, EC 2.7.1.13
   ATP + 2-Keto-D-gluconic acid => ADP + 6-Phospho-2-dehydro-D-gluconate  (cytosol)

550. ATP:[protein]-L-tyrosine O-phosphotransferase (receptor-type), EC 2.7.10.1, 2.7.10.2, 2.7.12.1, 2.7.12.2
   ATP + Protein tyrosine => ADP + Protein tyrosine phosphate  (cytosol)

551. Protein-tyrosine-phosphate phosphohydrolase, EC 3.1.3.48
   H2O + Protein tyrosine phosphate => Phosphate + H+ + Protein tyrosine  (cytosol)